O-Antigen nucleotide sugar biosynthesis - Yersinia enterocolitica subsp. enterocolitica 8081 (serotype 0:8)
KEGG pathway yen00541
Organism: Yersinia enterocolitica subsp. enterocolitica 8081 (serotype 0:8) (Prokaryotes > Bacteria > Enterobacteria > Yersinia)
Projected from a reference pathway through KEGG orthologs, so not all of it need apply to this organism.
Class: Metabolism > Glycan biosynthesis and metabolism

## Und-P-alpha-L-Ara4N biosynthesis, UDP-Glc => UDP-L-Ara4FN => Und-P-alpha-L-Ara4N (module M00761, complete in this genome)
(1) UDP-glucose => UDP-glucuronate. UDP-glucose + H2O + 2 NAD+ <=> UDP-glucuronate + 2 NADH + 2 H+ (R00286, EC 1.1.1.22). Catalysed by UDPglucose 6-dehydrogenase: YE2242.
(2) UDP-glucuronate => UDP-L-Ara4O. UDP-glucuronate + NAD+ <=> UDP-L-Ara4O + CO2 + NADH + H+ (R07658, EC 1.1.1.305). Catalysed by UDP-4-amino-4-deoxy-L-arabinose formyltransferase / UDP-glucuronic acid dehydrogenase (UDP-4-keto-hexauronic acid decarboxylating): YE2190.
(3) UDP-L-Ara4O => UDP-L-Ara4N. UDP-L-Ara4O + L-Glutamate <=> UDP-L-Ara4N + 2-Oxoglutarate (R07659, EC 2.6.1.87). Catalysed by UDP-4-amino-4-deoxy-L-arabinose-oxoglutarate aminotransferase: YE2192.
(4) UDP-L-Ara4N => UDP-L-Ara4FN. 10-Formyltetrahydrofolate + UDP-L-Ara4N <=> Tetrahydrofolate + UDP-L-Ara4FN (R07660, EC 2.1.2.13). Catalysed by UDP-4-amino-4-deoxy-L-arabinose formyltransferase / UDP-glucuronic acid dehydrogenase (UDP-4-keto-hexauronic acid decarboxylating): YE2190.
(5) UDP-L-Ara4FN => Undecaprenyl phosphate alpha-L-Ara4FN. UDP-L-Ara4FN + di-trans,poly-cis-Undecaprenyl phosphate <=> Undecaprenyl phosphate alpha-L-Ara4FN + UDP (R07661, EC 2.4.2.53). Catalysed by undecaprenyl-phosphate 4-deoxy-4-formamido-L-arabinose transferase: pmrF (YE2191).
(6) Undecaprenyl phosphate alpha-L-Ara4FN => Undecaprenyl phosphate alpha-L-Ara4N. Undecaprenyl phosphate alpha-L-Ara4FN + H2O <=> Undecaprenyl phosphate alpha-L-Ara4N + Formate (R07662, EC 3.5.1.-). Catalysed by undecaprenyl phosphate-alpha-L-ara4FN deformylase: YE2189.

## ADP-LDmanHep biosynthesis, sedoheptulose-7P => ADP-LDmanHep (module M00064, complete in this genome)
(1) Sedoheptulose 7-phosphate <=> D-glycero-beta-D-manno-Heptose 7-phosphate (R05645, EC 5.3.1.28). Catalysed by D-sedoheptulose 7-phosphate isomerase: lpcA (YE3223).
(2) D-glycero-beta-D-manno-Heptose 7-phosphate => D-glycero-beta-D-manno-Heptose 1,7-bisphosphate. ATP + D-glycero-beta-D-manno-Heptose 7-phosphate <=> ADP + D-glycero-beta-D-manno-Heptose 1,7-bisphosphate (R05646, EC 2.7.1.167). Catalysed by D-beta-D-heptose 7-phosphate kinase / D-beta-D-heptose 1-phosphate adenosyltransferase: rfaE (YE3673).
(3) D-glycero-beta-D-manno-Heptose 1,7-bisphosphate => D-glycero-beta-D-manno-Heptose 1-phosphate. D-glycero-beta-D-manno-Heptose 1,7-bisphosphate + H2O <=> D-glycero-beta-D-manno-Heptose 1-phosphate + Orthophosphate (R05647, EC 3.1.3.82). Catalysed by D-glycero-D-manno-heptose 1,7-bisphosphate phosphatase: YE3252.
(4) D-glycero-beta-D-manno-Heptose 1-phosphate => ADP-D-glycero-beta-D-manno-heptose. ATP + D-glycero-beta-D-manno-Heptose 1-phosphate <=> Diphosphate + ADP-D-glycero-beta-D-manno-heptose (R05644, EC 2.7.7.70). Catalysed by D-beta-D-heptose 7-phosphate kinase / D-beta-D-heptose 1-phosphate adenosyltransferase: rfaE.
(5) ADP-D-glycero-beta-D-manno-heptose <=> ADP-L-glycero-beta-D-manno-heptose (R05176, EC 5.1.3.20). Catalysed by ADP-L-glycero-D-manno-heptose 6-epimerase: rfaD (YE0072).

## CMP-KDO biosynthesis, ribulose-5P => CMP-KDO (module M00063, complete in this genome)
(1) D-Ribulose 5-phosphate <=> D-Arabinose 5-phosphate. D-Arabinose 5-phosphate <=> D-Ribulose 5-phosphate (R01530, EC 5.3.1.13). Catalysed by arabinose-5-phosphate isomerase: YE3754.
(2) D-Arabinose 5-phosphate => 3-Deoxy-D-manno-octulosonate 8-phosphate. 3-Deoxy-D-manno-octulosonate 8-phosphate + Orthophosphate <=> Phosphoenolpyruvate + D-Arabinose 5-phosphate + H2O (R03254, EC 2.5.1.55). Catalysed by 2-dehydro-3-deoxyphosphooctonate aldolase (KDO 8-P synthase): kdsA (YE2427).
(3) 3-Deoxy-D-manno-octulosonate 8-phosphate => 3-Deoxy-D-manno-octulosonate. 3-Deoxy-D-manno-octulosonate 8-phosphate + H2O <=> 3-Deoxy-D-manno-octulosonate + Orthophosphate (R03350, EC 3.1.3.45). Catalysed by 3-deoxy-D-manno-octulosonate 8-phosphate phosphatase (KDO 8-P phosphatase): YE3755.
(4) 3-Deoxy-D-manno-octulosonate => CMP-3-deoxy-D-manno-octulosonate. CTP + 3-Deoxy-D-manno-octulosonate <=> Diphosphate + CMP-3-deoxy-D-manno-octulosonate (R03351, EC 2.7.7.38). Catalysed by 3-deoxy-manno-octulosonate cytidylyltransferase (CMP-KDO synthetase): kdsB (YE1550).

## dTDP-D-Fuc4NAc biosynthesis, Glc-1P => dTDP-D-Fuc4NAc (module M01025, complete in this genome)
(1) D-Glucose 1-phosphate => dTDP-glucose. dTTP + D-Glucose 1-phosphate <=> Diphosphate + dTDP-glucose (R02328, EC 2.7.7.24). Catalysed by glucose-1-phosphate thymidylyltransferase: rffH (YE0174).
(2) dTDP-glucose => dTDP-4-oxo-6-deoxy-D-glucose. dTDP-glucose <=> dTDP-4-oxo-6-deoxy-D-glucose + H2O (R06513, EC 4.2.1.46). Catalysed by dTDP-glucose 4,6-dehydratase: rffG (YE0173).
(3) dTDP-4-oxo-6-deoxy-D-glucose => dTDP-4-amino-4,6-dideoxy-D-galactose. dTDP-4-amino-4,6-dideoxy-D-galactose + 2-Oxoglutarate <=> dTDP-4-oxo-6-deoxy-D-glucose + L-Glutamate (R04438, EC 2.6.1.59). Catalysed by dTDP-4-amino-4,6-dideoxygalactose transaminase: rffA (YE0176).
(4) dTDP-4-amino-4,6-dideoxy-D-galactose => dTDP-4-acetamido-4,6-dideoxy-alpha-D-galactose. Acetyl-CoA + dTDP-4-amino-4,6-dideoxy-D-galactose <=> CoA + dTDP-4-acetamido-4,6-dideoxy-alpha-D-galactose (R10142, EC 2.3.1.210). Catalysed by dTDP-4-amino-4,6-dideoxy-D-galactose acyltransferase: rffC (YE0175).

## GDP-L-Fuc biosynthesis, GDP-Man => GDP-L-Fuc (module M01016, complete in this genome)
(1) GDP-mannose => GDP-4-dehydro-6-deoxy-D-mannose. GDP-mannose <=> GDP-4-dehydro-6-deoxy-D-mannose + H2O (R00888, EC 4.2.1.47). Catalysed by GDPmannose 4,6-dehydratase: gmd (YE3075).
(2) GDP-4-dehydro-6-deoxy-D-mannose => GDP-L-fucose. GDP-L-fucose + NADP+ <=> GDP-4-dehydro-6-deoxy-D-mannose + NADPH + H+ (R05692, EC 1.1.1.271). Catalysed by GDP-L-fucose synthase: wbcJ (YE3074).

## UDP-ManNAcA biosynthesis, UDP-GlcNAc => UDP-ManNAcA (module M01014, complete in this genome)
(1) UDP-N-acetyl-alpha-D-glucosamine <=> UDP-N-acetyl-D-mannosamine (R00420, EC 5.1.3.14). Catalysed by UDP-N-acetylglucosamine 2-epimerase (non-hydrolysing): rffE (YE0171).
(2) UDP-N-acetyl-D-mannosamine => UDP-N-acetyl-D-mannosaminouronate. UDP-N-acetyl-D-mannosamine + 2 NAD+ + H2O <=> UDP-N-acetyl-D-mannosaminouronate + 2 NADH + 2 H+ (R03317, EC 1.1.1.336). Catalysed by UDP-N-acetyl-D-mannosaminuronic acid dehydrogenase: rffD (YE0172).

## GDP-DDmanHep biosynthesis, sedoheptulose-7P => GDP-DDmanHep (module M01028, partly present)
(1) Sedoheptulose 7-phosphate <=> D-glycero-alpha-D-manno-Heptose 7-phosphate (R09769, EC 5.3.1.28). Catalysed by D-sedoheptulose 7-phosphate isomerase: lpcA.
(2) D-glycero-alpha-D-manno-Heptose 7-phosphate => D-glycero-alpha-D-manno-Heptose 1,7-bisphosphate. Reaction R09770. No gene is listed for this step.
(3) D-glycero-alpha-D-manno-Heptose 1,7-bisphosphate => D-glycero-alpha-D-manno-Heptose 1-phosphate. D-glycero-alpha-D-manno-Heptose 1,7-bisphosphate + H2O <=> D-glycero-alpha-D-manno-Heptose 1-phosphate + Orthophosphate (R09771, EC 3.1.3.83). Catalysed by D-glycero-D-manno-heptose 1,7-bisphosphate phosphatase: YE3252.
(4) D-glycero-alpha-D-manno-Heptose 1-phosphate => GDP-D-glycero-alpha-D-manno-heptose. Reaction R09772. No gene is listed for this step.

## CDP-Abe biosynthesis, Glc-1P => CDP-Abe (module M01030, partly present)
(1) D-Glucose 1-phosphate <=> CDP-glucose. CTP + D-Glucose 1-phosphate <=> Diphosphate + CDP-glucose (R00956, EC 2.7.7.33). Catalysed by glucose-1-phosphate cytidylyltransferase: ddhA (YE3087).
(2) CDP-glucose => CDP-4-dehydro-6-deoxy-D-glucose. CDP-glucose <=> CDP-4-dehydro-6-deoxy-D-glucose + H2O (R02426, EC 4.2.1.45). Catalysed by CDP-glucose 4,6-dehydratase: ddhB (YE3086).
(3) CDP-4-dehydro-6-deoxy-D-glucose => CDP-4-dehydro-3,6-dideoxy-D-glucose. Reaction R03391 or R03392. No gene is listed for this step.
(4) CDP-4-dehydro-3,6-dideoxy-D-glucose => CDP-abequose. Reaction R08711. No gene is listed for this step.

## Further reactions
N-Acetyl-D-mannosamine => N-Acetyl-D-mannosamine 6-phosphate. ATP + N-Acetyl-D-mannosamine <=> ADP + N-Acetyl-D-mannosamine 6-phosphate (R02705, EC 2.7.1.60). Catalysed by N-acylmannosamine kinase: YE1190.
dTDP-4-oxo-6-deoxy-D-glucose <=> dTDP-4-dehydro-beta-L-rhamnose (R06514, EC 5.1.3.13). Catalysed by dTDP-4-dehydrorhamnose 3,5-epimerase: wbcA (YE3085).
D-Mannose 1-phosphate <=> GDP-mannose. GTP + D-Mannose 1-phosphate <=> Diphosphate + GDP-mannose (R00885, EC 2.7.7.13). Catalysed by mannose-1-phosphate guanylyltransferase: manC (YE3073).
N-Acetylneuraminate => N-Acetyl-D-mannosamine. N-Acetylneuraminate <=> N-Acetyl-D-mannosamine + Pyruvate (R01811, EC 4.1.3.3). Catalysed by N-acetylneuraminate lyase: nanA (YE1188).
D-Glucose 1-phosphate <=> UDP-glucose. UTP + D-Glucose 1-phosphate <=> Diphosphate + UDP-glucose (R00289, EC 2.7.7.9). Catalysed by UTP--glucose-1-phosphate uridylyltransferase: galF (YE2777), galU (YE2778).
N-Acetyl-alpha-D-glucosamine 1-phosphate => UDP-N-acetyl-alpha-D-glucosamine. UTP + N-Acetyl-alpha-D-glucosamine 1-phosphate <=> Diphosphate + UDP-N-acetyl-alpha-D-glucosamine (R00416, EC 2.7.7.23). Catalysed by bifunctional UDP-N-acetylglucosamine pyrophosphorylase / glucosamine-1-phosphate N-acetyltransferase: glmU (YE4204).

## Modules complete in this genome
CMP-KDO biosynthesis, ribulose-5P => CMP-KDO (M00063)
ADP-LDmanHep biosynthesis, sedoheptulose-7P => ADP-LDmanHep (M00064)
Und-P-alpha-L-Ara4N biosynthesis, UDP-Glc => UDP-L-Ara4FN => Und-P-alpha-L-Ara4N (M00761)
GDP-L-Fuc biosynthesis, GDP-Man => GDP-L-Fuc (M01016)
UDP-ManNAcA biosynthesis, UDP-GlcNAc => UDP-ManNAcA (M01014)
dTDP-D-Fuc4NAc biosynthesis, Glc-1P => dTDP-D-Fuc4NAc (M01025)
